Phosphonate and phosphate metabolism in an organism or community that the file does not name
Subsystem of GCF_001423985 (apachecolab/GEM-Generation-Pipeline), a genome-scale metabolic model of an organism or community that the file does not name. It holds 4 reactions and 2 genes.
The model file names no subsystems; reactions are grouped by the subsystem or pathway that their identifiers have in BiGG, VMH, KEGG or MetaCyc, so a group may be only a fragment of its pathway.

1. PPPM
   3 H+ + Phosphoenolpyruvate ⇌ 3-Phosphonopyruvate  (cytosol)

2. P3PCL
   3-Phosphonopyruvate ⇌ Phosphonoacetaldehyde + CO2 + 2 H+  (cytosol)

3. PHHL2
   Phosphonoacetaldehyde + H2O + H+ + Nicotinamide adenine dinucleotide → Nicotinamide adenine dinucleotide - reduced + Phosphonoacetate  (cytosol)
   Genes: WP_056066584.1

4. PHHL
   H2O + Phosphonoacetate ⇌ Acetate + 3 H+ + Phosphate  (cytosol)
   Genes: WP_056073886.1

Genes: WP_056073886.1, WP_056066584.1